formylTHFbiosynthesisII in an organism or community that the file does not name
Subsystem of PlantCoreMetabolism v1.3.0 (Toepfer-Lab/cobramod), a genome-scale metabolic model of an organism or community that the file does not name. It holds 12 reactions.

reaction | equation | compartment | EC | gene rule | PMID
HOMOCYSMETB12_RXN_p: HOMOCYSMETB12-RXN:5-methyltetrahydrofolate--homocysteine S-methyltransferase | HOMO-CYS + 5-METHYL-THF -> Tetrahydrofolate + L-Methionine | plastid | 2.1.1.13 | - | -
FORMATETHFLIG_RXN_p: FORMATETHFLIG-RXN:Formate--tetrahydrofolate ligase | 0.4 H+ [plastid] + Formate [plastid] + Tetrahydrofolate [plastid] + 0.9 ATP [plastid] + 0.1 aATP [plastid] -> 0.2 aADP [plastid] + 0.3 aPi [cytoplasm] + 0.7 Pi [cytoplasm] + 0.8 ADP [plastid] + 10-FORMYL-THF [plastid] | several | 6.3.4.3 | - | -
GLYOHMETRANS_RXN_p: GLYOHMETRANS-RXN:NIL | Tetrahydrofolate + L-Serine <-> Glycine + H2O + METHYLENE-THF | plastid | 2.1.2.1 | - | -
HOMOCYSMETB12_RXN_c: HOMOCYSMETB12-RXN:5-methyltetrahydrofolate--homocysteine S-methyltransferase | HOMO-CYS + 5-METHYL-THF -> L-Methionine + Tetrahydrofolate | cytoplasm | 2.1.1.13 | - | -
GLYOHMETRANS_RXN_c: GLYOHMETRANS-RXN:NIL | L-Serine + Tetrahydrofolate <-> Glycine + H2O + METHYLENE-THF | cytoplasm | 2.1.2.1 | - | -
1.5.1.20_RXN_c: 1.5.1.20-RXN:Methylenetetrahydrofolate reductase (NADPH) | H+ + NADH + METHYLENE-THF -> 5-METHYL-THF + NAD | cytoplasm | 1.5.1.20 | - | -
METHYLENETHFDEHYDROG_NADP_RXN_c: METHYLENETHFDEHYDROG-NADP-RXN:Methylenetetrahydrofolate dehydrogenase (NADP+) | NADP + METHYLENE-THF -> NADPH + 5-10-METHENYL-THF | cytoplasm | 1.5.1.5 | - | -
METHENYLTHFCYCLOHYDRO_RXN_c: METHENYLTHFCYCLOHYDRO-RXN:Methenyltetrahydrofolate cyclohydrolase | 5-10-METHENYL-THF + H2O -> H+ + 10-FORMYL-THF | cytoplasm | 3.5.4.9 | - | -
DIHYDROFOLATEREDUCT_RXN_m: DIHYDROFOLATEREDUCT-RXN:Dihydrofolate reductase | H+ + Dihydrofolate + NADPH -> Tetrahydrofolate + NADP | mitochondrion | 1.5.1.3 | - | -
GLYOHMETRANS_RXN_m: GLYOHMETRANS-RXN:NIL | L-Serine + Tetrahydrofolate <-> METHYLENE-THF + Glycine + H2O | mitochondrion | 2.1.2.1 | - | -
GCVMULTI_RXN_m: GCVMULTI-RXN:NIL | Tetrahydrofolate + Glycine + NAD -> CARBON-DIOXIDE + NH3 + METHYLENE-THF + NADH | mitochondrion | - | - | -
THYMIDYLATESYN_RXN_m: THYMIDYLATESYN-RXN:Thymidylate synthase | METHYLENE-THF + dUMP -> dTMP + Dihydrofolate | mitochondrion | 2.1.1.45 | - | -